One subsystem of 725.21 (emmamglass/PATHGENN), a genome-scale metabolic model of Haemophilus influenzae biotype aegyptius: 4 reactions and 6 genes.
The model file names no subsystems; reactions are grouped by the subsystem or pathway that their identifiers have in BiGG, VMH, KEGG or MetaCyc, so a group may be only a fragment of its pathway.
Identifiers like mmai:sS8_3505 are KEGG genes, often of other species, which seem to stand in for this genome's matching genes.

reaction | equation | compartment | EC | gene rule | PMID
2-Aminomuconate Aminohydrolase | o-Aminomuconate + H2O → 4-Oxalocrotonate + NH3 | cytosol | 3.5.99.5 | mmai:sS8_3505 or pcay:FRD00_12785 | -
2-Oxoadipate Dehydrogenase Complex | 2-Oxoadipate + NAD + CoA ⇌ Glutaryl-CoA + NADH + CO2 | cytosol | 1.2.4.2, 1.8.1.4, 2.3.1.61 | hif:HIBPF_05790 | -
Hydorogen-peroxide:hydrogen-peroxide oxidoreductase | 2 3-Hydroxyanthranilate + 4 O2 → 2 O2- + Cinnavalininate + 2 H2O2 + 2 H+ | cytosol | 1.11.1.21, 1.11.1.6 | hif:HIBPF_13770 | -
Indole Acetamide Hydrolase | Indole-3-acetamide + H2O → Indoleacetate + NH3 | cytosol | 3.5.1.4 | lagg:B0E33_10030 or vei:Veis_0353 | -

Genes: mmai:sS8_3505, pcay:FRD00_12785, hif:HIBPF_05790, hif:HIBPF_13770, lagg:B0E33_10030, vei:Veis_0353

Subsystem: Tryptophan metabolism